# Oxidative phosphorylation - Klebsiella sp. PCX
KEGG pathway klx00190
Organism: Klebsiella sp. PCX (Prokaryotes > Bacteria > Enterobacteria > Klebsiella)
Projected from a reference pathway through KEGG orthologs, so not all of it need apply to this organism.
Only part of this genome's gene assignments is listed here.
Class: Metabolism > Energy metabolism

[Reactions]
  Succinate + Quinone => Fumarate + Hydroquinone. Quinone + Succinate <=> Hydroquinone + Fumarate (R02164, EC 1.3.5.1). Catalysed by succinate dehydrogenase flavoprotein subunit: sdhA (GQR96_07335); succinate dehydrogenase iron-sulfur subunit: sdhB (GQR96_07340); succinate dehydrogenase cytochrome b subunit: sdhC (GQR96_07325); succinate dehydrogenase membrane anchor subunit: sdhD (GQR96_07330); succinate dehydrogenase flavoprotein subunit: frdA (GQR96_01960); succinate dehydrogenase iron-sulfur subunit: frdB (GQR96_01955); succinate dehydrogenase subunit C: frdC (GQR96_01950); succinate dehydrogenase subunit D: frdD (GQR96_01945).
  Ubiquinone + NADH + H+ => Ubiquinol + NAD+. Ubiquinone + NADH + H+ + 4 H+ <=> Ubiquinol + NAD+ + 4 H+ (R11945, EC 7.1.1.2). Catalysed by NADH-quinone oxidoreductase subunit A: nuoA (GQR96_17375); NADH-quinone oxidoreductase subunit B: nuoB (GQR96_17370); NADH-quinone oxidoreductase subunit E: nuoE (GQR96_17360); NADH-quinone oxidoreductase subunit F: nuoF (GQR96_17355); NADH-quinone oxidoreductase subunit G: nuoG (GQR96_17350); NADH-quinone oxidoreductase subunit H: nuoH (GQR96_17345); NADH-quinone oxidoreductase subunit I: nuoI (GQR96_17340); NADH-quinone oxidoreductase subunit J: nuoJ (GQR96_17335); NADH-quinone oxidoreductase subunit K: nuoK (GQR96_17330); NADH-quinone oxidoreductase subunit L: nuoL (GQR96_17325); NADH-quinone oxidoreductase subunit M: nuoM (GQR96_17320); NADH-quinone oxidoreductase subunit N: nuoN (GQR96_17315).

[Other genes on the map]
  cydX (GQR96_07375): cytochrome bd-I ubiquinol oxidase subunit X [K00424; EC 7.1.1.7]
  cydB (GQR96_07370): cytochrome bd ubiquinol oxidase subunit II [K00426; EC 7.1.1.7]
  cydB (GQR96_09505): cytochrome bd ubiquinol oxidase subunit II [K00426; EC 7.1.1.7]
  cydB (GQR96_13160): cytochrome bd ubiquinol oxidase subunit II [K00426; EC 7.1.1.7]
  ppk1 (GQR96_18085): polyphosphate kinase [K00937; EC 2.7.4.1]
  atpB (GQR96_24760): F-type H+-transporting ATPase subunit a [K02108]
  atpF (GQR96_24750): F-type H+-transporting ATPase subunit b [K02109]
  atpE (GQR96_24755): F-type H+-transporting ATPase subunit c [K02110]
  atpA (GQR96_24740): F-type H+/Na+-transporting ATPase subunit alpha [K02111; EC 7.1.2.2, 7.2.2.1]
  atpD (GQR96_24730): F-type H+/Na+-transporting ATPase subunit beta [K02112; EC 7.1.2.2, 7.2.2.1]
  atpH (GQR96_24745): F-type H+-transporting ATPase subunit delta [K02113]
  atpC (GQR96_24725): F-type H+-transporting ATPase subunit epsilon [K02114]
  atpG (GQR96_24735): F-type H+-transporting ATPase subunit gamma [K02115]
  cyoE (GQR96_05455): heme o synthase [K02257; EC 2.5.1.141]
  cyoB (GQR96_05470): cytochrome o ubiquinol oxidase subunit I [K02298; EC 7.1.1.3]
  ppk2 (GQR96_12805): polyphosphate kinase [K22468; EC 2.7.4.34]

[Modules complete in this genome]
  Fumarate reductase, prokaryotes (M00150)
  NADH:quinone oxidoreductase, prokaryotes (M00144)
  Succinate dehydrogenase, prokaryotes (M00149)
  F-type ATPase, prokaryotes and chloroplasts (M00157)
